SRR9220223.asm1 (Gibbons-Lab/2021_microbiome_course_data): Metabolite Repair
Organism: an organism or community that the file does not name
8 reactions and 2 genes.
The model file names no subsystems; reactions are grouped by the subsystem or pathway that their identifiers have in BiGG, VMH, KEGG or MetaCyc, so a group may be only a fragment of its pathway.

- H2O + NADH -> (R)-NADHX in the cytosol. NADH hydratase, encoded by k141_140_87 (can also be spontaneous).
- Adenosine 5'-(3-{5-[(2S)-5-carbamoyl-2-hydroxy-3,4-dihydropyridin-1-yl]-5-deoxy-?-D-ribofuranosyl} dihydrogen diphosphate) <-> (R)-NADHX in the cytosol. NADHX epimerase, encoded by k141_54_37.
- H2O + NADH -> Adenosine 5'-(3-{5-[(2S)-5-carbamoyl-2-hydroxy-3,4-dihydropyridin-1-yl]-5-deoxy-?-D-ribofuranosyl} dihydrogen diphosphate) in the cytosol. NADH hydratase, encoded by k141_140_87 (can also be spontaneous).
- ADP + Adenosine 5'-(3-{5-[(2S)-5-carbamoyl-2-hydroxy-3,4-dihydropyridin-1-yl]-5-deoxy-?-D-ribofuranosyl} dihydrogen diphosphate) -> AMP + H+ + NADH + Phosphate in the cytosol. NADHX dehydratase, encoded by k141_54_37.
- H2O + NADPH -> (R)-NADPHX in the cytosol. NADPH hydratase, encoded by k141_140_87 (can also be spontaneous).
- (R)-NADPHX <-> (S)-NADPHX in the cytosol. NADPHX epimerase, encoded by k141_54_37.
- ADP + (S)-NADPHX -> AMP + H+ + NADPH + Phosphate in the cytosol. NADPHX dehydratase, encoded by k141_54_37.
- H2O + NADPH -> (S)-NADPHX in the cytosol. NADPH hydratase, encoded by k141_140_87 (can also be spontaneous).

Genes: k141_140_87, k141_54_37